One subsystem of AGORA2 Escherichia coli KTE174, a genome-scale metabolic model of Escherichia coli KTE174, version 2.01: 34 reactions and 41 genes.

- 2-Aryl-2-methylmalonate + H+ <-> 2-Arylpropionate + CO2 in the cytosol. 2-Aryl-2-methylmalonate carboxy-lyase, encoded by WP_001283506.1 or WKQ_RS10375.
- Aldophosphamide + H+ + NADH <-> Alcophosphamide + NAD+ in the cytosol. alcophosphamide:NAD+ oxidoreductase, encoded by WP_000737369.1 or WKQ_RS20690 or WKQ_RS02475 or WKQ_RS15060 or WKQ_RS19280 or WP_000234746.1 or WKQ_RS04040 or WKQ_RS15955 or WKQ_RS00405.
- H2O + NAD+ + o-Formylbenzoic acid <-> 2 H+ + NADH + Phthalate in the cytosol. 2-carboxybenzaldehyde dehydrogenase, encoded by WP_000799949.1 or WP_001289179.1 or WKQ_RS04840.
- Cyclohexylamine + H2O + O2 -> Cyclohexanone + Hydrogen peroxide + Ammonium in the cytosol. Cyclohexylamine:oxygen oxidoreductase (deaminating), encoded by WP_001094473.1 or WKQ_RS09475.
- cis-3-Chloro-2-propene-1-ol + NAD+ <-> cis-3-Chloroallyl aldehyde + H+ + NADH in the cytosol. cis-3-Chloro-2-propene-1-ol:NAD+ oxidoreductase, encoded by WKQ_RS02475 or WKQ_RS15060 or WKQ_RS20690 or WP_000737369.1 or WP_000234746.1 or WKQ_RS19280 or WKQ_RS04040 or WKQ_RS00405 or WKQ_RS15955.
- Cephalosporin C + H2O <-> Acetate + Deacetylcephalosporin C + H+ in the cytosol. Cephalosporin-C acetylhdrolase, encoded by WP_001298606.1.
- 3,4-Dichloroaniline + Malonyl-CoA <-> N-(3,4-Dichlorophenyl)-malonamate + CoA in the cytosol. Malonyl-CoA:3,4-dichloroaniline N-malonyltransferase, encoded by WP_000187876.1 or WKQ_RS15130.
- Dichloromethane + H2O <-> 2 Hydrochloric Acid + formaldehyde in the cytosol. Dichloromethane chloride-lyase (chloride-hydrolysing), encoded by WKQ_RS02920 or WP_000281692.1 or WKQ_RS06665.
- formaldehyde + Mycothiol + NAD+ <-> H+ + NADH + S-Formylmycothiol in the cytosol. formaldehyde:NAD+ oxidoreductase (mycothiol-formylating), encoded by WP_000799949.1 or WP_001289179.1 or WKQ_RS04840.
- 5,6-Dihydro-5-fluorouracil + H2O <-> alpha-Fluoro-beta-ureidopropionic acid + H+ in the cytosol. 5,6-dihydro-5-fluorouracil amidohydrolase, encoded by WKQ_RS00155 or WKQ_RS00960 or WKQ_RS12390.
- 5-Deoxy-5-fluorocytidine + H2O + H+ <-> 5-Deoxy-5-fluorouridine + Ammonium in the cytosol. 5-deoxy-5-fluorocytidine aminohydrolase, encoded by WKQ_RS19830.
- H2O + N-Formimino-L-aspartate <-> N-Formyl-L-aspartate + Ammonium in the cytosol. N-Formimino-L-aspartate iminohydrolase, encoded by WKQ_RS19895.
- 5-Fluorodeoxyuridine + ATP <-> 5-Fluorodeoxyuridine monophosphate + ADP in the cytosol. ATP:5-fluorodeoxyuridine 5-phosphotransferase, encoded by WP_001173653.1.
- 5-Fluorouridine + ATP <-> 5-Fluorouridine monophosphate + ADP in the cytosol. ATP:5-fluorouridine 5-phosphotransferase, encoded by WP_000808349.1 or WKQ_RS08555.
- 5-Fluorouracil + H+ + 5-Phospho-alpha-D-ribose 1-diphosphate <-> 5-Fluorouridine monophosphate + Diphosphate in the cytosol. 5-fluorouridine monophosphate:diphosphate phospho-alpha-D-ribosyl-transferase, encoded by WKQ_RS10620 or WP_000334221.1.
- ATP + Guanidinoethyl methyl phosphate <-> ADP + H+ + N-Phosphoguanidinoethyl methyl phosphate in the cytosol. ATP:guanidinoethyyl-methyl-phosphate phosphotransferase, encoded by WKQ_RS09830 or WP_001296288.1.
- 4-Hydroxybenzoylformate + H+ <-> 4-Hydroxybenzaldehyde (iJN746) + CO2 in the cytosol. 4-Hydroxybenzoylformate carboxy-lyase, encoded by WKQ_RS0123800.
- Chloral Hydrate + H+ + NADH -> Trichloroethanol + H2O + NAD+ in the cytosol. Trichloroethanol:NAD+ Oxidoreductase (EC 1.1.1.1), encoded by WKQ_RS00405 or WKQ_RS15955 or WKQ_RS19280 or WP_000234746.1 or WKQ_RS04040 or WP_000737369.1 or WKQ_RS20690 or WKQ_RS02475 or WKQ_RS15060.
- 2-Hydroxy-4-hydroxymethyl-benzaldehyde + H2O + NAD+ <-> 4-Hydroxymethylsalicylate + 2 H+ + NADH in the cytosol. 4-Hydroxymethylsalicylaldehyde: NAD+ Oxidoreductase, encoded by WP_001289179.1 or WP_000799949.1 or WKQ_RS04840.
- 1-Hydroxy-2-naphthaldehyde + H2O + NAD+ <-> 1-Hydroxy-2-naphthoate + 2 H+ + NADH in the cytosol. 1-Hydroxy-2-naphthaldehyde: NAD+ Oxidoreductase, encoded by WP_001289179.1 or WP_000799949.1 or WKQ_RS04840.
- 6-Oxo-2-hydroxycyclohexane-1-carboxyl-CoA + H2O <-> 3-Hydroxypimelyl-CoA + H+ in the cytosol. 2-hydroxy-6-oxocyclohexane-1-carbonyl-CoA hydrolase (decyclizing), encoded by WKQ_RS20615 or WKQ_RS11460.
- 4-Hydroxy-5-phenyltetrahydro-1,3-oxazin-2-one + NAD+ <-> 5-Phenyl-1,3-oxazinane-2,4-dione + H+ + NADH in the cytosol. 4-hydroxy-5-phenyltetrahydro-1,3-oxazin-2-one:NAD+ oxidoreductase, encoded by WKQ_RS02475 or WKQ_RS15060 or WKQ_RS20690 or WP_000737369.1 or WKQ_RS19280 or WP_000234746.1 or WKQ_RS04040 or WKQ_RS15955 or WKQ_RS00405.
- 3-Isopropylbut-3-enoyl-CoA + H2O <-> 3-Isopropylbut-3-enoic acid + CoA + 2 H+ in the cytosol. 3-Isopropylbut-3-enoyl-CoA thioesterase, encoded by WKQ_RS11460 or WKQ_RS20615.
- 2-Oxocyclohexane-1-carbonyl-CoA + H2O <-> 2 H+ + Pimeloyl-CoA in the cytosol. 2-Ketocyclohexane-1-carboxyl-CoA Hydrolase, encoded by WKQ_RS11460 or WKQ_RS20615.
- ATP + Deoxy-5-methylcytidylate <-> 5-Methyldeoxycytidine diphosphate + ADP in the cytosol. ATP:5-methyldeoxycytidine-5-phosphate phosphotransferase, encoded by WP_000224573.1.
- H2O + 2-Hydroxy-3-methylbenzaldehyde + NAD+ <-> 3-Methylsalicylate + 2 H+ + NADH in the cytosol. 3-Methylsalicylaldehyde: NAD+ Oxidoreductase, encoded by WP_000799949.1 or WP_001289179.1 or WKQ_RS04840.
- 1-Naphthaldehyde + H2O + NAD+ <-> alpha-Naphthoic acid + 2 H+ + NADH in the cytosol. 1-Naphthaldehyde: NAD+ Oxidoreductase, encoded by WP_000799949.1 or WP_001289179.1 or WKQ_RS04840.
- 2-Naphthaldehyde + H2O + NAD+ <-> beta-Naphthoic acid + 2 H+ + NADH in the cytosol. 2-Naphthaldehyde: NAD+ Oxidoreductase, encoded by WKQ_RS04840 or WP_000799949.1 or WP_001289179.1.
- H2O + Penicillin <-> H+ + Penicilloic acid in the cytosol. Penicillin hydrolase, encoded by WKQ_RS00155 or WKQ_RS12390 or WKQ_RS00960.
- H2O + Penicillin G -> Benzylpenicilloic acid + H+ in the cytosol. Penicillin G Hydrolase, encoded by WKQ_RS00155 or WKQ_RS12390 or WKQ_RS00960.
- 2-Phenyl-1,3-propanediol monocarbamate + NAD+ <-> 3-Carbamoyl-2-phenylpropionaldehyde + H+ + NADH in the cytosol. 2-phenyl-1,3-propanediol monocarbamate:NAD+ oxidoreductase, encoded by WKQ_RS20690 or WKQ_RS02475 or WKQ_RS15060 or WP_000737369.1 or WKQ_RS04040 or WP_000234746.1 or WKQ_RS19280 or WKQ_RS15955 or WKQ_RS00405.
- NAD+ + trans-3-Chloro-2-propene-1-ol <-> H+ + NADH + trans-3-Chloroallyl aldehyde in the cytosol. trans-3-Chloro-2-propene-1-ol:NAD+ oxidoreductase, encoded by WKQ_RS15060 or WKQ_RS02475 or WKQ_RS20690 or WP_000737369.1 or WKQ_RS19280 or WP_000234746.1 or WKQ_RS04040 or WKQ_RS00405 or WKQ_RS15955.
- 6-Thioinosine 5-monophosphate + H2O + NAD+ <-> 6-Thioxanthine 5-monophosphate + H+ + NADH in the cytosol. 6-thioinosine 5-monophosphate:NAD+ oxidoreductase, encoded by WP_001296289.1.
- ATP + Viomycin <-> ADP + H+ + O-Phosphoviomycin in the cytosol. ATP:viomycin O-phosphotransferase, encoded by WP_000002907.1 or WKQ_RS01620.

Genes: WP_001283506.1, WKQ_RS10375, WP_000737369.1, WKQ_RS20690, WKQ_RS02475, WKQ_RS15060, WKQ_RS19280, WP_000234746.1, WKQ_RS04040, WKQ_RS15955, WKQ_RS00405, WP_000799949.1, WP_001289179.1, WKQ_RS04840, WP_001094473.1, WKQ_RS09475, WP_001298606.1, WP_000187876.1, WKQ_RS15130, WKQ_RS02920, WP_000281692.1, WKQ_RS06665, WKQ_RS00155, WKQ_RS00960, WKQ_RS12390, WKQ_RS19830, WKQ_RS19895, WP_001173653.1, WP_000808349.1, WKQ_RS08555, WKQ_RS10620, WP_000334221.1, WKQ_RS09830, WP_001296288.1, WKQ_RS0123800, WKQ_RS20615, WKQ_RS11460, WP_000224573.1, WP_001296289.1, WP_000002907.1, WKQ_RS01620

Subsystem: Xenobiotics metabolism